Pathway: Metabolic pathways - Xylophilus rhododendri (part 3 of 8)
KEGG pathway xyk01100
Organism: Xylophilus rhododendri (Prokaryotes > Bacteria > Betaproteobacteria > Xylophilus)
Genes are placed on KEGG's reference pathway by orthology. The organism may not use every step.

dTDP-L-Rha biosynthesis, Glc-1P => dTDP-L-Rha (module M00793, complete in this genome)
Step 4: dTDP-4-dehydro-beta-L-rhamnose <=> dTDP-L-rhamnose. dTDP-L-rhamnose + NADP+ <=> dTDP-4-dehydro-beta-L-rhamnose + NADPH + H+ (R02777, EC 1.1.1.133). Catalysed by dTDP-4-dehydrorhamnose reductase: rfbD (GT347_20665).

Lipoic acid biosynthesis, plants and bacteria, octanoyl-ACP => dihydrolipoyl-E2/H (module M00881, complete in this genome)
Step 1: Octanoyl-[acp] <=> [Lipoyl-carrier protein E2]-N6-octanoyl-L-lysine. Octanoyl-[acp] + Lipoyl-carrier protein E2 <=> [Lipoyl-carrier protein E2]-N6-octanoyl-L-lysine + Acyl-carrier protein (R12427, EC 2.3.1.181). Catalysed by lipoyl(octanoyl) transferase: lipB (GT347_14530).
Step 2: [Lipoyl-carrier protein E2]-N6-octanoyl-L-lysine <=> Enzyme N6-(dihydrolipoyl)lysine. [Lipoyl-carrier protein E2]-N6-octanoyl-L-lysine + [Fe-S] cluster scaffold protein carrying a [4Fe-4S]2+ cluster + 2 S-Adenosyl-L-methionine + 2 Reduced [2Fe-2S] ferredoxin + 8 H+ <=> Enzyme N6-(dihydrolipoyl)lysine + [Fe-S] cluster scaffold protein + 2 Hydrogen sulfide + 4 Fe2+ + 2 L-Methionine + 2 5'-Deoxyadenosine + 2 Oxidized [2Fe-2S] ferredoxin (R12423, EC 2.8.1.8). Catalysed by lipoyl synthase: lipA (GT347_14525).
Step 3: From the substrate of step 1: Octanoyl-[acp] <=> [Glycine cleavage system H]-N6-octanoyl-L-lysine. Octanoyl-[acp] + Glycine cleavage system H <=> [Glycine cleavage system H]-N6-octanoyl-L-lysine + Acyl-carrier protein (R12428, EC 2.3.1.181). Catalysed by lipoyl(octanoyl) transferase: lipB.
Step 4: [Glycine cleavage system H]-N6-octanoyl-L-lysine <=> Dihydrolipoylprotein. [Glycine cleavage system H]-N6-octanoyl-L-lysine + [Fe-S] cluster scaffold protein carrying a [4Fe-4S]2+ cluster + 2 S-Adenosyl-L-methionine + 2 Reduced [2Fe-2S] ferredoxin + 8 H+ <=> Dihydrolipoylprotein + [Fe-S] cluster scaffold protein + 2 Hydrogen sulfide + 4 Fe2+ + 2 L-Methionine + 2 5'-Deoxyadenosine + 2 Oxidized [2Fe-2S] ferredoxin (R12424, EC 2.8.1.8). Catalysed by lipoyl synthase: lipA.

Guanine ribonucleotide degradation, GMP => Urate (module M00959, complete in this genome)
Step 1: GMP <=> Guanosine. GMP + H2O <=> Guanosine + Orthophosphate (R01227, EC 3.1.3.5). Catalysed by 5'-nucleotidase: GT347_07545; 5'/3'-nucleotidase: surE; 5'-nucleotidase / UDP-sugar diphosphatase: GT347_12875.
Step 2: Guanosine <=> Guanine. Guanosine + Orthophosphate <=> Guanine + alpha-D-Ribose 1-phosphate (R02147, EC 2.4.2.1). Catalysed by purine-nucleoside/S-methyl-5'-thioadenosine phosphorylase / adenosine deaminase: pgeF; purine/pyrimidine-nucleoside phosphorylase: GT347_08475.
Step 3: Guanine <=> Xanthine. Guanine + H2O <=> Xanthine + Ammonia (R01676, EC 3.5.4.3). Catalysed by guanine deaminase: guaD (GT347_08765).
Step 4: Xanthine <=> Urate. Reaction R02103 (GT347_03240, GT347_15550, GT347_26845, GT347_03235, GT347_15545, GT347_26850, xdhB, paoA, GT347_15540), as in step 7 of module M00958.

GDP-L-Col biosynthesis, GDP-Man => GDP-L-Col (module M01017, complete in this genome)
Step 1: GDP-mannose <=> GDP-4-dehydro-6-deoxy-D-mannose. GDP-mannose <=> GDP-4-dehydro-6-deoxy-D-mannose + H2O (R00888, EC 4.2.1.47). Catalysed by GDPmannose 4,6-dehydratase: gmd (GT347_20595).
Step 2: GDP-4-dehydro-6-deoxy-D-mannose <=> GDP-4-dehydro-3,6-dideoxy-alpha-D-mannose. GDP-4-dehydro-6-deoxy-D-mannose + L-Glutamate <=> GDP-4-dehydro-3,6-dideoxy-alpha-D-mannose + 2-Oxoglutarate + Ammonia (R11409, EC 4.2.1.168). Catalysed by GDP-4-dehydro-6-deoxy-alpha-D-mannose 3-dehydratase: GT347_20605.
Step 3: GDP-4-dehydro-3,6-dideoxy-alpha-D-mannose <=> GDP-beta-L-colitose. GDP-beta-L-colitose + NAD+ <=> GDP-4-dehydro-3,6-dideoxy-alpha-D-mannose + NADH + H+ (R10420, EC 1.1.1.356). Catalysed by GDP-L-colitose synthase: GT347_20600. Alternatively: GDP-beta-L-colitose + NADP+ <=> GDP-4-dehydro-3,6-dideoxy-alpha-D-mannose + NADPH + H+ (R10421, EC 1.1.1.356). Catalysed by GDP-L-colitose synthase: GT347_20600.

UDP-MurNAc biosynthesis, anhMurNAc => UDP-MurNAc (module M00996, complete in this genome)
Step 1: 1,6-Anhydro-N-acetyl-beta-muramate <=> N-Acetylmuramic acid 6-phosphate. ATP + 1,6-Anhydro-N-acetyl-beta-muramate + H2O <=> ADP + N-Acetylmuramic acid 6-phosphate (R12755, EC 2.7.1.170). Catalysed by anhydro-N-acetylmuramic acid kinase: GT347_17495.
Step 2: N-Acetylmuramic acid 6-phosphate <=> N-Acetylmuramate. N-Acetylmuramic acid 6-phosphate + H2O <=> N-Acetylmuramate + Orthophosphate (R11785, EC 3.1.3.105). Catalysed by N-acetyl-D-muramate 6-phosphate phosphatase: gph (GT347_19430).
Step 3: N-Acetylmuramate <=> N-Acetylmuramic acid alpha-1-phosphate. N-Acetylmuramate + ATP <=> N-Acetylmuramic acid alpha-1-phosphate + ADP (R11024, EC 2.7.1.221). Catalysed by N-acetylmuramate 1-kinase: GT347_12910.
Step 4: N-Acetylmuramic acid alpha-1-phosphate <=> UDP-N-acetylmuramate. N-Acetylmuramic acid alpha-1-phosphate + UTP <=> UDP-N-acetylmuramate + Diphosphate (R11025, EC 2.7.7.99). Catalysed by N-acetyl-alpha-D-muramate 1-phosphate uridylyltransferase: GT347_12850.

Serine biosynthesis, glycerate-3P => serine (module M00020, complete in this genome)
Step 1: 3-Phospho-D-glycerate <=> 3-Phosphonooxypyruvate. 3-Phospho-D-glycerate + NAD+ <=> 3-Phosphonooxypyruvate + NADH + H+ (R01513, EC 1.1.1.95). Catalysed by D-3-phosphoglycerate dehydrogenase / 2-oxoglutarate reductase: GT347_00195, GT347_04295, GT347_06210, GT347_08925, GT347_10915, GT347_15320, GT347_16670, GT347_17815, serA (GT347_23055), GT347_24580, GT347_24630, GT347_25585.
Step 2: 3-Phosphonooxypyruvate <=> O-Phospho-L-serine. O-Phospho-L-serine + 2-Oxoglutarate <=> 3-Phosphonooxypyruvate + L-Glutamate (R04173, EC 2.6.1.52). Catalysed by phosphoserine aminotransferase: serC (GT347_19410).
Step 3: O-Phospho-L-serine <=> L-Serine. O-Phospho-L-serine + H2O <=> L-Serine + Orthophosphate (R00582, EC 3.1.3.3). Catalysed by phosphoserine phosphatase: serB (GT347_02820).

Proline biosynthesis, glutamate => proline (module M00015, complete in this genome)
Step 1: L-Glutamate <=> L-Glutamyl 5-phosphate. ATP + L-Glutamate <=> ADP + L-Glutamyl 5-phosphate (R00239, EC 2.7.2.11). Catalysed by glutamate 5-kinase: GT347_09090.
Step 2: L-Glutamyl 5-phosphate <=> L-Glutamate 5-semialdehyde. L-Glutamate 5-semialdehyde + Orthophosphate + NADP+ <=> L-Glutamyl 5-phosphate + NADPH + H+ (R03313, EC 1.2.1.41). Catalysed by glutamate-5-semialdehyde dehydrogenase: GT347_12225.
Step 3: L-Glutamate 5-semialdehyde <=> (S)-1-Pyrroline-5-carboxylate. L-Glutamate 5-semialdehyde <=> (S)-1-Pyrroline-5-carboxylate + H2O (R03314). Non-enzymatic.
Step 4: (S)-1-Pyrroline-5-carboxylate <=> L-Proline. L-Proline + NADP+ <=> (S)-1-Pyrroline-5-carboxylate + NADPH + H+ (R01251, EC 1.5.1.2). Catalysed by pyrroline-5-carboxylate reductase: GT347_15170.

Phosphatidylethanolamine (PE) biosynthesis, PA => PS => PE (module M00093, complete in this genome)
Step 1: Phosphatidate <=> CDP-diacylglycerol. CTP + Phosphatidate <=> Diphosphate + CDP-diacylglycerol (R01799, EC 2.7.7.41). Catalysed by phosphatidate cytidylyltransferase: GT347_02635.
Step 2: CDP-diacylglycerol <=> Phosphatidylserine. CDP-diacylglycerol + L-Serine <=> CMP + Phosphatidylserine (R01800, EC 2.7.8.8). Catalysed by CDP-diacylglycerol---serine O-phosphatidyltransferase: pssA (GT347_02185).
Step 3: Phosphatidylserine <=> Phosphatidylethanolamine. Phosphatidylserine <=> Phosphatidylethanolamine + CO2 (R02055, EC 4.1.1.65). Catalysed by phosphatidylserine decarboxylase: psd (GT347_10320), psd (GT347_19840).

Arginine biosynthesis, ornithine => arginine (module M00844, complete in this genome)
Step 1: Carbamoyl phosphate + L-Ornithine <=> L-Citrulline. Carbamoyl phosphate + L-Ornithine <=> Orthophosphate + L-Citrulline (R01398, EC 2.1.3.3). Catalysed by ornithine carbamoyltransferase: argF (GT347_04855).
Step 2: L-Citrulline + L-Aspartate <=> N-(L-Arginino)succinate. ATP + L-Citrulline + L-Aspartate <=> AMP + Diphosphate + N-(L-Arginino)succinate (R01954, EC 6.3.4.5). Catalysed by argininosuccinate synthase: argG (GT347_08480).
Step 3: N-(L-Arginino)succinate <=> L-Arginine + Fumarate. N-(L-Arginino)succinate <=> Fumarate + L-Arginine (R01086, EC 4.3.2.1). Catalysed by argininosuccinate lyase: GT347_10760, argH (GT347_22710).

GDP-Man biosynthesis, Fru-6P => GDP-Man (module M01000, complete in this genome)
Step 1: D-Fructose 6-phosphate <=> D-Mannose 6-phosphate. D-Mannose 6-phosphate <=> D-Fructose 6-phosphate (R00772, EC 5.3.1.8). Catalysed by mannose-1-phosphate guanylyltransferase / mannose-6-phosphate isomerase: GT347_20495.
Step 2: D-Mannose 6-phosphate <=> D-Mannose 1-phosphate (R01818, EC 5.4.2.8). Catalysed by phosphomannomutase: GT347_03710.
Step 3: D-Mannose 1-phosphate <=> GDP-mannose. GTP + D-Mannose 1-phosphate <=> Diphosphate + GDP-mannose (R00885, EC 2.7.7.13). Catalysed by mannose-1-phosphate guanylyltransferase / mannose-6-phosphate isomerase: GT347_20495.

Glutathione biosynthesis, glutamate => glutathione (module M00118, complete in this genome)
Step 1: L-Glutamate <=> gamma-L-Glutamyl-L-cysteine. ATP + L-Glutamate + L-Cysteine <=> ADP + Orthophosphate + gamma-L-Glutamyl-L-cysteine (R00894, EC 6.3.2.2). Catalysed by glutamate---cysteine ligase: gshA (GT347_00580), gshA (GT347_12220); glutamate---cysteine ligase / carboxylate-amine ligase: GT347_11980.
Step 2: gamma-L-Glutamyl-L-cysteine <=> Glutathione. ATP + gamma-L-Glutamyl-L-cysteine + Glycine <=> ADP + Orthophosphate + Glutathione (R00497, EC 6.3.2.3). Catalysed by glutathione synthase: gshB (GT347_12205).

Proline degradation, proline => glutamate (module M00970, complete in this genome)
Step 1: L-Proline <=> (S)-1-Pyrroline-5-carboxylate. L-Proline + Quinone <=> (S)-1-Pyrroline-5-carboxylate + Hydroquinone (R01253, EC 1.5.5.2). Catalysed by RHH-type transcriptional regulator, proline utilization regulon repressor / proline dehydrogenase / delta 1-pyrroline-5-carboxylate dehydrogenase: putA (GT347_24490).
Step 2: (S)-1-Pyrroline-5-carboxylate <=> L-Glutamate 5-semialdehyde. L-Glutamate 5-semialdehyde <=> (S)-1-Pyrroline-5-carboxylate + H2O (R03314). Non-enzymatic.
Step 3: L-Glutamate 5-semialdehyde <=> L-Glutamate. L-Glutamate 5-semialdehyde + NADP+ + H2O <=> L-Glutamate + NADPH + H+ (R13148, EC 1.2.1.88). Catalysed by RHH-type transcriptional regulator, proline utilization regulon repressor / proline dehydrogenase / delta 1-pyrroline-5-carboxylate dehydrogenase: putA.

Citrate cycle (TCA cycle, Krebs cycle) (module M00009, partly present)
Step 1: Acetyl-CoA + Oxaloacetate <=> Citrate. Reaction R00351 (GT347_20895, GT347_23375, GT347_24770, prpC), as in step 1 of module M00010.
Step 2: Citrate <=> Isocitrate. Reaction R01325 (acnB, acnA), as in step 2 of module M00010. Then: Reaction R01900 (acnB, acnA), as in step 2 of module M00010. Alternatively: Reaction R01324 (acnB, acnA), as in step 2 of module M00010.
Step 3: Isocitrate <=> 2-Oxoglutarate. Reaction R01899 (GT347_04200, GT347_26480), as in step 3 of module M00010. Then: Reaction R00268 (GT347_04200, GT347_26480), as in step 3 of module M00010. Alternatively: Reaction R00267 (GT347_04200, GT347_26480), as in step 3 of module M00010.
Step 4: 2-Oxoglutarate + Enzyme N6-(lipoyl)lysine => [Dihydrolipoyllysine-residue succinyltransferase] S-succinyldihydrolipoyllysine. 2-Oxoglutarate + Thiamin diphosphate <=> 3-Carboxy-1-hydroxypropyl-ThPP + CO2 (R00621, EC 1.2.4.2). Catalysed by 2-oxoglutarate dehydrogenase E1 component: GT347_23870. Then: 3-Carboxy-1-hydroxypropyl-ThPP + Enzyme N6-(lipoyl)lysine <=> [Dihydrolipoyllysine-residue succinyltransferase] S-succinyldihydrolipoyllysine + Thiamin diphosphate (R03316, EC 1.2.4.2). Catalysed by 2-oxoglutarate dehydrogenase E1 component: GT347_23870. Alternatively: 2-Oxoglutarate + Enzyme N6-(lipoyl)lysine <=> [Dihydrolipoyllysine-residue succinyltransferase] S-succinyldihydrolipoyllysine + CO2 (R01700, EC 1.2.4.2). Catalysed by 2-oxoglutarate dehydrogenase E1 component: GT347_23870.
Step 5: [Dihydrolipoyllysine-residue succinyltransferase] S-succinyldihydrolipoyllysine => Succinyl-CoA + Enzyme N6-(dihydrolipoyl)lysine. Succinyl-CoA + Enzyme N6-(dihydrolipoyl)lysine <=> CoA + [Dihydrolipoyllysine-residue succinyltransferase] S-succinyldihydrolipoyllysine (R02570, EC 2.3.1.61). Catalysed by 2-oxoglutarate dehydrogenase E2 component (dihydrolipoamide succinyltransferase): odhB (GT347_23875).
Step 6: Enzyme N6-(dihydrolipoyl)lysine <=> Enzyme N6-(lipoyl)lysine. Enzyme N6-(dihydrolipoyl)lysine + NAD+ <=> Enzyme N6-(lipoyl)lysine + NADH + H+ (R07618, EC 1.8.1.4). Catalysed by dihydrolipoyl dehydrogenase: lpdA (GT347_03765), lpdA (GT347_23890).
Step 7: Succinyl-CoA <=> Succinate. ATP + Succinate + CoA <=> ADP + Orthophosphate + Succinyl-CoA (R00405, EC 6.2.1.5). Catalysed by succinyl-CoA synthetase alpha subunit: sucD (GT347_13910); succinyl-CoA synthetase beta subunit: sucC (GT347_13905).
Step 8: Succinate <=> Fumarate. Quinone + Succinate <=> Hydroquinone + Fumarate (R02164, EC 1.3.5.1). Catalysed by succinate dehydrogenase iron-sulfur subunit: GT347_23385; succinate dehydrogenase cytochrome b subunit: sdhC (GT347_23400); succinate dehydrogenase membrane anchor subunit: sdhD (GT347_23395).
Step 9: Fumarate <=> (S)-Malate. (S)-Malate <=> Fumarate + H2O (R01082, EC 4.2.1.2). Catalysed by fumarate hydratase, class I: GT347_23520; fumarate hydratase, class II: fumC (GT347_23560), fumC (GT347_26700).
Step 10: (S)-Malate <=> Oxaloacetate. Reaction R00342 (GT347_23410), as in step 6 of module M00012. Alternatively: (S)-Malate + Quinone <=> Oxaloacetate + Hydroquinone (R00361, EC 1.1.5.4). Catalysed by malate dehydrogenase (quinone): mqo (GT347_06610).

De novo purine biosynthesis, PRPP + glutamine => IMP (module M00048, partly present)
Step 1: 5-Phospho-alpha-D-ribose 1-diphosphate + L-Glutamine <=> 5-Phosphoribosylamine. 5-Phosphoribosylamine + Diphosphate + L-Glutamate <=> L-Glutamine + 5-Phospho-alpha-D-ribose 1-diphosphate + H2O (R01072, EC 2.4.2.14). Catalysed by amidophosphoribosyltransferase: purF (GT347_08435).
Step 2: 5-Phosphoribosylamine <=> 5'-Phosphoribosylglycinamide. Reaction R04144. No gene is listed for this step.
Step 3: 5'-Phosphoribosylglycinamide <=> 5'-Phosphoribosyl-N-formylglycinamide. 10-Formyltetrahydrofolate + 5'-Phosphoribosylglycinamide <=> Tetrahydrofolate + 5'-Phosphoribosyl-N-formylglycinamide (R04325, EC 2.1.2.2). Catalysed by phosphoribosylglycinamide formyltransferase 1: GT347_21165. Alternatively: Formate + ATP + 5'-Phosphoribosylglycinamide <=> ADP + Orthophosphate + 5'-Phosphoribosyl-N-formylglycinamide (R06974, EC 6.3.1.21). Catalysed by phosphoribosylglycinamide formyltransferase 2: purT (GT347_10695).
Step 4: 5'-Phosphoribosyl-N-formylglycinamide <=> 2-(Formamido)-N1-(5'-phosphoribosyl)acetamidine. ATP + 5'-Phosphoribosyl-N-formylglycinamide + L-Glutamine + H2O <=> ADP + Orthophosphate + 2-(Formamido)-N1-(5'-phosphoribosyl)acetamidine + L-Glutamate (R04463, EC 6.3.5.3). Catalysed by phosphoribosylformylglycinamidine synthase: purL (GT347_00890).
Step 5: 2-(Formamido)-N1-(5'-phosphoribosyl)acetamidine <=> Aminoimidazole ribotide. ATP + 2-(Formamido)-N1-(5'-phosphoribosyl)acetamidine <=> ADP + Orthophosphate + Aminoimidazole ribotide (R04208, EC 6.3.3.1). Catalysed by phosphoribosylformylglycinamidine cyclo-ligase: GT347_02425.
Step 6: Aminoimidazole ribotide <=> 5-Carboxyamino-1-(5-phospho-D-ribosyl)imidazole. ATP + Aminoimidazole ribotide + HCO3- <=> ADP + Orthophosphate + 5-Carboxyamino-1-(5-phospho-D-ribosyl)imidazole (R07404, EC 6.3.4.18). Catalysed by 5-(carboxyamino)imidazole ribonucleotide synthase: GT347_13520.
Step 7: 5-Carboxyamino-1-(5-phospho-D-ribosyl)imidazole <=> 1-(5-Phospho-D-ribosyl)-5-amino-4-imidazolecarboxylate (R07405, EC 5.4.99.18). Catalysed by 5-(carboxyamino)imidazole ribonucleotide mutase: purE (GT347_13525).
Step 8: 1-(5-Phospho-D-ribosyl)-5-amino-4-imidazolecarboxylate <=> 1-(5'-Phosphoribosyl)-5-amino-4-(N-succinocarboxamide)-imidazole. ATP + 1-(5-Phospho-D-ribosyl)-5-amino-4-imidazolecarboxylate + L-Aspartate <=> ADP + Orthophosphate + 1-(5'-Phosphoribosyl)-5-amino-4-(N-succinocarboxamide)-imidazole (R04591, EC 6.3.2.6). Catalysed by phosphoribosylaminoimidazole-succinocarboxamide synthase: GT347_13635.
Step 9: 1-(5'-Phosphoribosyl)-5-amino-4-(N-succinocarboxamide)-imidazole <=> 1-(5'-Phosphoribosyl)-5-amino-4-imidazolecarboxamide. 1-(5'-Phosphoribosyl)-5-amino-4-(N-succinocarboxamide)-imidazole <=> Fumarate + 1-(5'-Phosphoribosyl)-5-amino-4-imidazolecarboxamide (R04559, EC 4.3.2.2). Catalysed by adenylosuccinate lyase: purB.
Step 10: 1-(5'-Phosphoribosyl)-5-amino-4-imidazolecarboxamide <=> 1-(5'-Phosphoribosyl)-5-formamido-4-imidazolecarboxamide. 10-Formyltetrahydrofolate + 1-(5'-Phosphoribosyl)-5-amino-4-imidazolecarboxamide <=> Tetrahydrofolate + 1-(5'-Phosphoribosyl)-5-formamido-4-imidazolecarboxamide (R04560, EC 2.1.2.3). Catalysed by phosphoribosylaminoimidazolecarboxamide formyltransferase / IMP cyclohydrolase: purH (GT347_09935).
Step 11: 1-(5'-Phosphoribosyl)-5-formamido-4-imidazolecarboxamide <=> IMP. IMP + H2O <=> 1-(5'-Phosphoribosyl)-5-formamido-4-imidazolecarboxamide (R01127, EC 3.5.4.10). Catalysed by phosphoribosylaminoimidazolecarboxamide formyltransferase / IMP cyclohydrolase: purH.

Heme biosynthesis, plants and bacteria, glutamate => heme (module M00121, partly present)
Step 1: L-Glutamate <=> L-Glutamyl-tRNA(Glu). tRNA(Glu) + L-Glutamate + ATP <=> L-Glutamyl-tRNA(Glu) + Diphosphate + AMP (R05578, EC 6.1.1.17). Catalysed by glutamyl-tRNA synthetase: GT347_08430.
Step 2: L-Glutamyl-tRNA(Glu) <=> (S)-4-Amino-5-oxopentanoate. L-Glutamyl-tRNA(Glu) + NADPH + H+ <=> (S)-4-Amino-5-oxopentanoate + tRNA(Glu) + NADP+ (R04109, EC 1.2.1.70). Catalysed by glutamyl-tRNA reductase: GT347_23015.
Step 3: (S)-4-Amino-5-oxopentanoate <=> 5-Aminolevulinate. 5-Aminolevulinate <=> (S)-4-Amino-5-oxopentanoate (R02272, EC 5.4.3.8). Catalysed by glutamate-1-semialdehyde 2,1-aminomutase: GT347_06855, hemL (GT347_09915), GT347_19835.
Step 4: 5-Aminolevulinate <=> Porphobilinogen. 2 5-Aminolevulinate <=> Porphobilinogen + 2 H2O (R00036, EC 4.2.1.24). Catalysed by porphobilinogen synthase: hemB (GT347_14380).
Step 5: Porphobilinogen <=> Hydroxymethylbilane. Reaction R00084. No gene is listed for this step.
Step 6: Hydroxymethylbilane <=> Uroporphyrinogen III. Hydroxymethylbilane <=> Uroporphyrinogen III + H2O (R03165, EC 4.2.1.75). Catalysed by uroporphyrinogen-III synthase: GT347_20465.
Step 7: Uroporphyrinogen III <=> Coproporphyrinogen III. Uroporphyrinogen III <=> Coproporphyrinogen III + 4 CO2 (R03197, EC 4.1.1.37). Catalysed by uroporphyrinogen decarboxylase: GT347_07640.
Step 8: Coproporphyrinogen III <=> Protoporphyrinogen IX. Coproporphyrinogen III + Oxygen <=> Protoporphyrinogen IX + 2 CO2 + 2 H2O (R03220, EC 1.3.3.3). Catalysed by coproporphyrinogen III oxidase: hemF (GT347_03400). Alternatively: Coproporphyrinogen III + 2 S-Adenosyl-L-methionine <=> Protoporphyrinogen IX + 2 CO2 + 2 L-Methionine + 2 5'-Deoxyadenosine (R06895, EC 1.3.98.3). Catalysed by oxygen-independent coproporphyrinogen III oxidase: hemN (GT347_20685).
Step 9: Protoporphyrinogen IX <=> Protoporphyrin. Protoporphyrinogen IX + 3 Acceptor <=> Protoporphyrin + 3 Reduced acceptor (R12605, EC 1.3.99.-). Catalysed by protoporphyrinogen IX oxidase: GT347_14385.
Step 10: Protoporphyrin <=> Heme. Protoporphyrin + Fe2+ <=> Heme + 2 H+ (R00310, EC 4.98.1.1). Catalysed by protoporphyrin/coproporphyrin ferrochelatase: GT347_00710.

Methylaspartate cycle (module M00740, partly present)
Step 1: Oxaloacetate + Acetyl-CoA <=> Citrate. Reaction R00351 (GT347_20895, GT347_23375, GT347_24770, prpC), as in step 1 of module M00010.
Step 2: Citrate <=> cis-Aconitate. Reaction R01325 (acnB, acnA), as in step 2 of module M00010.
Step 3: cis-Aconitate <=> Isocitrate. Reaction R01900 (acnB, acnA), as in step 2 of module M00010.
Step 4: Isocitrate <=> Oxalosuccinate. Reaction R01899 (GT347_04200, GT347_26480), as in step 3 of module M00010.
Step 5: Oxalosuccinate <=> 2-Oxoglutarate. Reaction R00268 (GT347_04200, GT347_26480), as in step 3 of module M00010.
Step 6: 2-Oxoglutarate <=> L-Glutamate. L-Glutamate + NADP+ + H2O <=> 2-Oxoglutarate + Ammonia + NADPH + H+ (R00248, EC 1.4.1.13, 1.4.1.3). Catalysed by glutamate dehydrogenase (NAD(P)+): GT347_02865; glutamate synthase (NADPH) large chain: GT347_09525; glutamate synthase (NADPH) small chain: gltD (GT347_09520).
Step 7: L-Glutamate <=> L-threo-3-Methylaspartate. Reaction R00262. No gene is listed for this step.
Step 8: L-threo-3-Methylaspartate <=> Mesaconate. L-threo-3-Methylaspartate <=> Mesaconate + Ammonia (R03696, EC 4.3.1.2). Catalysed by methylaspartate ammonia-lyase: GT347_12540.
Step 9: Mesaconate <=> 2-Methylfumaryl-CoA. Reaction R10904. No gene is listed for this step.
Step 10: 2-Methylfumaryl-CoA <=> L-erythro-3-Methylmalyl-CoA. Reaction R05076. No gene is listed for this step.
Step 11: L-erythro-3-Methylmalyl-CoA <=> Glyoxylate. Propanoyl-CoA + Glyoxylate <=> L-erythro-3-Methylmalyl-CoA (R00934, EC 4.1.3.24). Catalysed by malyl-CoA/(S)-citramalyl-CoA lyase: GT347_12545.
Step 12: Glyoxylate + Acetyl-CoA <=> L-Malyl-CoA. Reaction R00473 (GT347_12545), as in step 5 of module M00012.
Step 13: L-Malyl-CoA <=> (S)-Malate. Reaction R10612. No gene is listed for this step.
Step 14: (S)-Malate <=> Oxaloacetate. Reaction R00342 (GT347_23410), as in step 6 of module M00012.

KDO2-lipid A biosynthesis, Raetz pathway, LpxL-LpxM type (module M00060, partly present)
Step 1: UDP-N-acetyl-alpha-D-glucosamine <=> UDP-3-O-(3-hydroxytetradecanoyl)-N-acetylglucosamine. (3R)-3-Hydroxytetradecanoyl-[acyl-carrier protein] + UDP-N-acetyl-alpha-D-glucosamine <=> Acyl-carrier protein + UDP-3-O-(3-hydroxytetradecanoyl)-N-acetylglucosamine (R04567, EC 2.3.1.129). Catalysed by UDP-N-acetylglucosamine acyltransferase: lpxA (GT347_02600).
Step 2: UDP-3-O-(3-hydroxytetradecanoyl)-N-acetylglucosamine <=> UDP-3-O-(3-hydroxytetradecanoyl)-D-glucosamine. UDP-3-O-(3-hydroxytetradecanoyl)-N-acetylglucosamine + H2O <=> UDP-3-O-(3-hydroxytetradecanoyl)-D-glucosamine + Acetate (R04587, EC 3.5.1.108). Catalysed by UDP-3-O-[3-hydroxymyristoyl] N-acetylglucosamine deacetylase: GT347_18310.
Step 3: UDP-3-O-(3-hydroxytetradecanoyl)-D-glucosamine <=> UDP-2,3-bis(3-hydroxytetradecanoyl)glucosamine. UDP-3-O-(3-hydroxytetradecanoyl)-D-glucosamine + (3R)-3-Hydroxytetradecanoyl-[acyl-carrier protein] <=> UDP-2,3-bis(3-hydroxytetradecanoyl)glucosamine + Acyl-carrier protein (R04550, EC 2.3.1.191). Catalysed by UDP-3-O-[3-hydroxymyristoyl] glucosamine N-acyltransferase: lpxD (GT347_02610).
Step 4: UDP-2,3-bis(3-hydroxytetradecanoyl)glucosamine <=> Lipid X. UDP-2,3-bis(3-hydroxytetradecanoyl)glucosamine + H2O <=> UMP + Lipid X (R04549, EC 3.6.1.54). Catalysed by UDP-2,3-diacylglucosamine hydrolase: GT347_01415.
Step 5: UDP-2,3-bis(3-hydroxytetradecanoyl)glucosamine + Lipid X <=> Lipid A disaccharide. UDP-2,3-bis(3-hydroxytetradecanoyl)glucosamine + Lipid X <=> UDP + Lipid A disaccharide (R04606, EC 2.4.1.182). Catalysed by lipid-A-disaccharide synthase: lpxB (GT347_02595).
Step 6: Lipid A disaccharide <=> 2,3,2'3'-Tetrakis(3-hydroxytetradecanoyl)-D-glucosaminyl-1,6-beta-D-glucosamine 1,4'-bisphosphate. ATP + Lipid A disaccharide <=> ADP + 2,3,2'3'-Tetrakis(3-hydroxytetradecanoyl)-D-glucosaminyl-1,6-beta-D-glucosamine 1,4'-bisphosphate (R04657, EC 2.7.1.130). Catalysed by tetraacyldisaccharide 4'-kinase: GT347_04240.
Step 7: 2,3,2'3'-Tetrakis(3-hydroxytetradecanoyl)-D-glucosaminyl-1,6-beta-D-glucosamine 1,4'-bisphosphate <=> 3-Deoxy-D-manno-octulosonyl-lipid IV(A). 2,3,2'3'-Tetrakis(3-hydroxytetradecanoyl)-D-glucosaminyl-1,6-beta-D-glucosamine 1,4'-bisphosphate + CMP-3-deoxy-D-manno-octulosonate <=> 3-Deoxy-D-manno-octulosonyl-lipid IV(A) + CMP (R04658, EC 2.4.99.12). Catalysed by 3-deoxy-D-manno-octulosonic-acid transferase: GT347_03705.
Step 8: 3-Deoxy-D-manno-octulosonyl-lipid IV(A) <=> KDO2-lipid IVA. 3-Deoxy-D-manno-octulosonyl-lipid IV(A) + CMP-3-deoxy-D-manno-octulosonate <=> KDO2-lipid IVA + CMP (R05074, EC 2.4.99.13). Catalysed by 3-deoxy-D-manno-octulosonic-acid transferase: GT347_03705.
Step 9: KDO2-lipid IVA <=> Lauroyl-KDO2-lipid IV(A). Dodecanoyl-[acyl-carrier protein] + KDO2-lipid IVA <=> Lauroyl-KDO2-lipid IV(A) + Acyl-carrier protein (R05146, EC 2.3.1.241). Catalysed by Kdo2-lipid IVA lauroyltransferase/acyltransferase: GT347_09680, GT347_09685.
Step 10: Lauroyl-KDO2-lipid IV(A) <=> KDO2-lipid A. Reaction R05075. No gene is listed for this step.

Pentose phosphate pathway (Pentose phosphate cycle) (module M00004, partly present)
Step 1: beta-D-Glucose 6-phosphate <=> D-Glucono-1,5-lactone 6-phosphate. beta-D-Glucose 6-phosphate + NADP+ <=> D-Glucono-1,5-lactone 6-phosphate + NADPH + H+ (R02736, EC 1.1.1.363, 1.1.1.49). Catalysed by glucose-6-phosphate 1-dehydrogenase: zwf (GT347_09790). Alternatively: beta-D-Glucose 6-phosphate + NAD+ <=> D-Glucono-1,5-lactone 6-phosphate + NADH + H+ (R10907, EC 1.1.1.363). Catalysed by glucose-6-phosphate 1-dehydrogenase: zwf.
Step 2: D-Glucono-1,5-lactone 6-phosphate <=> 6-Phospho-D-gluconate. Reaction R02035. No gene is listed for this step.
Step 3: 6-Phospho-D-gluconate <=> D-Ribulose 5-phosphate. Reaction R01528 or R10221. No gene is listed for this step.
Step 4: D-Ribulose 5-phosphate <=> D-Xylulose 5-phosphate. Reaction R01529 (GT347_11950), as in step 4 of module M00007.
Step 5: From the product of step 3: D-Ribulose 5-phosphate <=> D-Ribose 5-phosphate. Reaction R01056 (rpiA), as in step 5 of module M00007.
Step 6: D-Ribose 5-phosphate + D-Xylulose 5-phosphate <=> Sedoheptulose 7-phosphate + D-Glyceraldehyde 3-phosphate. Reaction R01641 (tkt, GT347_20555, GT347_20560), as in step 3 of module M00007.
Step 7: Sedoheptulose 7-phosphate + D-Glyceraldehyde 3-phosphate <=> D-Erythrose 4-phosphate + D-Fructose 6-phosphate. Reaction R08575 (tal), as in step 2 of module M00007.
Step 8: D-Erythrose 4-phosphate + D-Xylulose 5-phosphate <=> D-Fructose 6-phosphate + D-Glyceraldehyde 3-phosphate. Reaction R01067 (tkt, GT347_20555, GT347_20560), as in step 1 of module M00007.
Step 9: D-Fructose 6-phosphate <=> alpha-D-Glucose 6-phosphate. alpha-D-Glucose 6-phosphate <=> D-Fructose 6-phosphate (R13199, EC 5.3.1.9). Catalysed by glucose-6-phosphate isomerase: GT347_09780.
Step 10: alpha-D-Glucose 6-phosphate <=> beta-D-Glucose 6-phosphate (R02739, EC 5.1.3.15, 5.3.1.9). Catalysed by glucose-6-phosphate 1-epimerase: GT347_09435; glucose-6-phosphate isomerase: GT347_09780.

Glycolysis (Embden-Meyerhof pathway), glucose => pyruvate (module M00001, partly present)
Step 1: alpha-D-Glucose <=> alpha-D-Glucose 6-phosphate. ATP + alpha-D-Glucose <=> ADP + alpha-D-Glucose 6-phosphate (R01786, EC 2.7.1.2). Catalysed by glucokinase: GT347_10560.
Step 2: alpha-D-Glucose 6-phosphate <=> D-Fructose 6-phosphate. Reaction R13199 (GT347_09780), as in step 9 of module M00004.
Step 3: D-Fructose 6-phosphate <=> D-Fructose 1,6-bisphosphate. Reaction R00756 or R05805. No gene is listed for this step.
Step 4: D-Fructose 1,6-bisphosphate <=> Glycerone phosphate + D-Glyceraldehyde 3-phosphate. Reaction R01068 (GT347_13625), as in step 7 of module M00003.
Step 5: Glycerone phosphate <=> D-Glyceraldehyde 3-phosphate. Reaction R01015 (GT347_26170), as in step 6 of module M00003.
Step 6: D-Glyceraldehyde 3-phosphate <=> 3-Phospho-D-glyceroyl phosphate. Reaction R01061 (gap), as in step 5 of module M00003.
Step 7: 3-Phospho-D-glyceroyl phosphate <=> 3-Phospho-D-glycerate. Reaction R01512 (pgk), as in step 4 of module M00003.
Step 8: 3-Phospho-D-glycerate <=> 2-Phospho-D-glycerate. Reaction R01518 (gpmA, GT347_17000, GT347_07370, GT347_10605), as in step 3 of module M00003.
Step 9: 2-Phospho-D-glycerate <=> Phosphoenolpyruvate. Reaction R00658 (GT347_04490), as in step 2 of module M00003.
Step 10: Phosphoenolpyruvate <=> Pyruvate. ATP + Pyruvate <=> ADP + Phosphoenolpyruvate (R00200, EC 2.7.1.40). Catalysed by pyruvate kinase: pyk (GT347_12425).

Methionine biosynthesis, aspartate => homoserine => methionine (module M00017, partly present)
Step 1: L-Aspartate <=> 4-Phospho-L-aspartate. Reaction R00480 (GT347_01370), as in step 1 of module M00016.
Step 2: 4-Phospho-L-aspartate <=> L-Aspartate 4-semialdehyde. Reaction R02291 (asd), as in step 2 of module M00016.
Step 3: L-Aspartate 4-semialdehyde <=> L-Homoserine. Reaction R01773 (GT347_23815), as in step 3 of module M00018. Alternatively: Reaction R01775 (GT347_23815), as in step 3 of module M00018.
Step 4: L-Homoserine <=> O-Succinyl-L-homoserine. Succinyl-CoA + L-Homoserine <=> CoA + O-Succinyl-L-homoserine (R01777, EC 2.3.1.46). Catalysed by homoserine O-acetyltransferase/O-succinyltransferase: GT347_12940, GT347_13725.
Step 5: O-Succinyl-L-homoserine <=> L-Cystathionine. Reaction R03260. No gene is listed for this step.
Step 6: From the product of step 3: L-Homoserine <=> O-Phospho-L-homoserine. Reaction R01771 (GT347_22670), as in step 4 of module M00018.
Step 7: O-Phospho-L-homoserine <=> L-Cystathionine. Reaction R13363. No gene is listed for this step.
Step 8: L-Cystathionine <=> L-Homocysteine. L-Cystathionine + H2O <=> L-Homocysteine + Ammonia + Pyruvate (R01286, EC 4.4.1.13). Catalysed by cysteine-S-conjugate beta-lyase: metC (GT347_03550), metC (GT347_06375), GT347_26285, metC (GT347_26490).
Step 9: L-Homocysteine <=> L-Methionine. 5-Methyltetrahydrofolate + L-Homocysteine <=> Tetrahydrofolate + L-Methionine (R00946, EC 2.1.1.13). Catalysed by 5-methyltetrahydrofolate--homocysteine methyltransferase: GT347_12640, metH (GT347_12775). Alternatively: 5-Methyltetrahydropteroyltri-L-glutamate + L-Homocysteine <=> Tetrahydropteroyltri-L-glutamate + L-Methionine (R04405, EC 2.1.1.14). Catalysed by 5-methyltetrahydropteroyltriglutamate--homocysteine methyltransferase: GT347_00925, metE (GT347_24525).

Reductive citrate cycle (Arnon-Buchanan cycle) (module M00173, partly present)
Step 1: Acetyl-CoA <=> Pyruvate. Reaction R01196 or R10866. No gene is listed for this step.
Step 2: Pyruvate <=> Phosphoenolpyruvate. ATP + Pyruvate + H2O <=> AMP + Phosphoenolpyruvate + Orthophosphate (R00199, EC 2.7.9.2). Catalysed by pyruvate, water dikinase: ppsA (GT347_22765).
Step 3: Phosphoenolpyruvate <=> Oxaloacetate. Orthophosphate + Oxaloacetate <=> H2O + Phosphoenolpyruvate + CO2 (R00345, EC 4.1.1.31). Catalysed by phosphoenolpyruvate carboxylase: GT347_20475.
Step 4: Oxaloacetate <=> (S)-Malate. Reaction R00342 (GT347_23410), as in step 6 of module M00012.
Step 5: (S)-Malate <=> Fumarate. Reaction R01082 (GT347_23520, fumC), as in step 9 of module M00009.
Step 6: Fumarate <=> Succinate. Reaction R02164 (GT347_23385, sdhC, sdhD), as in step 8 of module M00009.
Step 7: Succinate <=> Succinyl-CoA. Reaction R00405 (sucD, sucC), as in step 7 of module M00009.
Step 8: Succinyl-CoA <=> 2-Oxoglutarate. Reaction R01197. No gene is listed for this step.
Step 9: 2-Oxoglutarate <=> Isocitrate. Reaction R00267 (GT347_04200, GT347_26480), as in step 3 of module M00010.
